AGORA 1.03 Prevotella nigrescens ATCC 33563: Pentose and glucuronate interconversions
Organism: Prevotella nigrescens ATCC 33563
6 reactions and 6 genes.

reaction | equation | compartment | EC | gene rule | PMID
arabinose-5-phosphate isomerase | D-ribulose 5-phosphate(2-) ⇌ D-Arabinose 5-phosphate | cytosol | 5.3.1.13 | g.28899.CDS.723 | -
L-arabinose isomerase | L-arabinose ⇌ L-Ribulose | cytosol | 5.3.1.4, 5.3.1.5 | g.28899.CDS.316 | -
D ribose aldose ketose isomerase | D-ribose ⇌ D-ribulose | cytosol | - | g.28899.CDS.996 | -
L-ribulose-5-phosphate 3-epimerase | L-Ribulose 5-phosphate ⇌ L-Xylulose 5-phosphate | cytosol | - | 997352.4.peg.266 | -
UDPglucoseNAD+ oxidoreductase | H2O + 2 NAD+ + UDPglucose ⇌ 3 H+ + 2 NADH + UDP-D-glucuronate | cytosol | - | g.28899.CDS.69 | -
xylose isomerase | aldehydo-D-xylose ⇌ D-xylulose | cytosol | 5.3.1.5 | g.28899.CDS.489 | -